Butanoate metabolism in an organism or community that the file does not name
Subsystem of lane121s003972_shovill (franciscozorrilla/soil_auxo), a genome-scale metabolic model of an organism or community that the file does not name. It holds 6 reactions and 6 genes.
The model file names no subsystems; reactions are grouped by the subsystem or pathway that their identifiers have in BiGG, VMH, KEGG or MetaCyc, so a group may be only a fragment of its pathway.

reaction | equation | compartment | EC | gene rule | PMID
BTDD_RR: R R  butanediol dehydrogenase | R R 2 3 Butanediol + Nicotinamide adenine dinucleotide <=> R Acetoin + H+ + Nicotinamide adenine dinucleotide - reduced | cytosol | 1.1.1.4 | contig00006_242 | -
ACTD: Acetoin dehydrogenase | R Acetoin + Nicotinamide adenine dinucleotide => Diacetyl + H+ + Nicotinamide adenine dinucleotide - reduced | cytosol | 1.1.1.303 | contig00001_24 | -
ACTDa: Acetoin dehydrogenase | R Acetoin + Nicotinamide adenine dinucleotide phosphate => Diacetyl + H+ + Nicotinamide adenine dinucleotide phosphate - reduced | cytosol | - | contig00001_24 | -
BUTKr: Butyrate kinase | ATP + Butyrate (n-C4:0) <=> ADP + Butanoyl phosphate | cytosol | 2.7.2.7 | contig00002_401 | -
PBUTT: Phosphate butyryltransferase | Butanoyl-CoA + Phosphate <=> Butanoyl phosphate + Coenzyme A | cytosol | 2.3.1.19 | contig00001_694 or contig00002_403 | -
HCO3E: HCO3 equilibration reaction | CO2 + H2O <=> H+ + Bicarbonate | cytosol | 4.2.1.1 | contig00001_390 (can also be spontaneous) | -